One subsystem of bin_145 (David-Lee86/min-com-choc), a genome-scale metabolic model of an organism or community that the file does not name: 3 reactions and 5 genes.

reaction | equation | compartment | EC | gene rule | PMID
S-aminomethyldihydrolipoylprotein:(6S)-tetrahydrofolate aminomethyltransferase (ammonia-forming) | a [glycine-cleavage complex H protein] N6-aminomethyldihydrolipoyl-L-lysine + a tetrahydrofolate ⇌ a [glycine-cleavage complex H protein] N6-dihydrolipoyl-L-lysine + a 5,10-methylenetetrahydrofolate + ammonium | cytosol | - | bin_145_contig12_19012_20106_- | -
RXN-8629 | a [glycine-cleavage complex H protein] N6-dihydrolipoyl-L-lysine + NAD+ ⇌ a [glycine-cleavage complex H protein] N6-[(R)-lipoyl]-L-lysine + NADH + H+ | cytosol | - | (bin_145_contig25_41531_42055_-) or (bin_145_contig25_42105_42959_-) | -
P-protein | glycine + a [glycine-cleavage complex H protein] N6-[(R)-lipoyl]-L-lysine + H+ ⇌ a [glycine-cleavage complex H protein] N6-aminomethyldihydrolipoyl-L-lysine + CO2 | cytosol | - | (bin_145_contig12_16984_18480_-) or (bin_145_contig12_15626_16963_-) | -

Subsystem: glycine cleavage